Cardiolipin Biosynthesis CL(12:0/13:0/15:0/i-15:0) (SMP0263917)

Organism: Mus musculus
Category: Metabolite Pathway / Metabolic

Description
Cardiolipin (CL) is an important component of the inner mitochondrial membrane where it constitutes about 20% of the total lipid composition. It is essential for the optimal function of numerous enzymes that are involved in mitochondrial energy metabolism (Wikipedia). Cardiolipin biosynthesis occurs mainly in the mitochondria, but there also exists an alternative synthesis route for CDP-diacylglycerol that takes place in the endoplasmic reticulum. This second route may supplement this pathway. All membrane-localized enzymes are coloured dark green in the image. First, dihydroxyacetone phosphate (or glycerone phosphate) from glycolysis is used by the cytosolic enzyme glycerol-3-phosphate dehydrogenase [NAD(+)] to synthesize sn-glycerol 3-phosphate. Second, the mitochondrial outer membrane enzyme glycerol-3-phosphate acyltransferase esterifies an acyl-group to the sn-1 position of sn-glycerol 3-phosphate to form 1-acyl-sn-glycerol 3-phosphate (lysophosphatidic acid or LPA). Third, the enzyme 1-acyl-sn-glycerol-3-phosphate acyltransferase converts LPA into phosphatidic acid (PA or 1,2-diacyl-sn-glycerol 3-phosphate) by esterifying an acyl-group to the sn-2 position of the glycerol backbone. PA is then transferred to the inner mitochondrial membrane to continue cardiolipin synthesis. Fourth, magnesium-dependent phosphatidate cytidylyltransferase catalyzes the conversion of PA into CDP-diacylglycerol. Fifth, CDP-diacylglycerol--glycerol-3-phosphate 3-phosphatidyltransferase synthesizes phosphatidylglycerophosphate (PGP). Sixth, phosphatidylglycerophosphatase and protein-tyrosine phosphatase dephosphorylates PGP to form phosphatidylglycerol (PG). Last, cardiolipin synthase catalyzes the synthesis of cardiolipin by transferring a phosphatidyl group from a second CDP-diacylglycerol to PG. It requires a divalent metal cation cofactor.

References
PMID 3027100, PMID 3755721, PMID 3015943, PMID 1721057, PMID 16682971, PMID 16141072